Phenylalanine metabolism in Ligilactobacillus salivarius
Subsystem of Lactobacillus salivarius strain KLA005 (Tjmoutinho/Lactobacillus), a genome-scale metabolic model of Ligilactobacillus salivarius. It holds 4 reactions and 4 genes.
The model file names no subsystems; reactions are grouped by the subsystem or pathway that their identifiers have in BiGG, VMH, KEGG or MetaCyc, so a group may be only a fragment of its pathway.

1. 2-phenylacetamide amidohydrolase, EC 3.5.1.4
   H2O + H+ + 2-Phenylacetamide <=> NH3 + PACT  (cytosol)
   Genes: 1624__SBML_DOTeSBML_DOT__peg_._1908

2. acetaldehyde:NAD+ oxidoreductase (CoA-acetylating), EC 1.2.1.10
   NAD + CoA + Acetaldehyde <=> NADH + Acetyl-CoA + H+  (cytosol)
   Genes: 1624__SBML_DOTeSBML_DOT__peg_._1474

3. (S)-3-hydroxyacyl-CoA:NAD+ oxidoreductase, EC 1.1.1.157, 1.1.1.35
   NAD + 4 H+ + (3S)-3-Hydroxyadipyl-CoA <=> NADH + 3-Oxoadipyl-CoA  (cytosol)
   Genes: 1624__SBML_DOTeSBML_DOT__peg_._949 or 1624__SBML_DOTeSBML_DOT__peg_._949

4. L-Phenylalanine:2-oxoglutarate aminotransferase, EC 2.6.1.1, 2.6.1.5, 2.6.1.57
   2-Oxoglutarate + L-Phenylalanine <=> L-Glutamate + Phenylpyruvate  (cytosol)
   Genes: 1624__SBML_DOTeSBML_DOT__peg_._218